Thiamine metabolism in Shigella flexneri 2a str. 301
Subsystem of 198214.7 (emmamglass/ProbioticsAndWomensHealth), a genome-scale metabolic model of Shigella flexneri 2a str. 301. It holds 9 reactions and 13 genes.
The model file names no subsystems; reactions are grouped by the subsystem or pathway that their identifiers have in BiGG, VMH, KEGG or MetaCyc, so a group may be only a fragment of its pathway.
Identifiers like sfn:SFy_3055 are KEGG genes, often of other species, which seem to stand in for this genome's matching genes.

1. Hydroxyethylthiazole Kinase, EC 2.7.1.50
   4-Methyl-5--2-hydroxyethyl-thiazole + ATP ⇌ 4-Methyl-5--2-phosphoethyl-thiazole + ADP + H+  (cytosol)
   Genes: sfn:SFy_3055

2. Tmp-Ppase, EC 2.5.1.3
   H+ + 4-Methyl-5--2-phosphoethyl-thiazole + 4-Amino-2-methyl-5-diphosphomethylpyrimidine ⇌ PPi + Thiamine phosphate  (cytosol)
   Genes: eoi:ECO111_4810

3. ATP:thiamin-phosphate phosphotransferase, EC 2.7.4.16
   Thiamine phosphate + ATP → TPP + ADP  (cytosol)
   Genes: sfl:SF0354 or puf:UFO1_1276

4. Thiamin Diphosphate Phosphohydrolase, EC 3.6.1.15
   H2O + TPP ⇌ Phosphate + H+ + Thiamine phosphate  (cytosol)
   Genes: sfl:SF4320 or psuu:Psuf_007680

5. Rxnqt-4191.D, EC 3.1.3.-, 3.1.3.100, 3.1.3.2
   H2O + Thiamine phosphate → Thiamin + Phosphate + H+  (cytosol)
   Genes: llm:llmg_1854 or sfl:SF4320 or psuu:Psuf_007680 or sfn:SFy_0312 or bba:Bd3653

6. ATP:thiamine phosphotransferase, EC 2.7.1.89
   ADP + Thiamine phosphate → ATP + Thiamin  (cytosol)
   Genes: sfl:SF1110

7. Hydroxymethylpyrimidine Kinase (Phosphorylating), EC 2.7.1.49
   Toxopyrimidine + ATP ⇌ ADP + H+ + 4-Amino-5-phosphomethyl-2-methylpyrimidine  (cytosol)
   Genes: pdt:Prede_1751 or sfl:SF2165

8. Hydroxymethylpyrimidine Phosphokinase, EC 2.7.4.7
   4-Amino-5-phosphomethyl-2-methylpyrimidine + ATP ⇌ 4-Amino-2-methyl-5-diphosphomethylpyrimidine + ADP  (cytosol)
   Genes: pdt:Prede_1751 or sfl:SF2165

9. 1-Deoxy-D-Xylulose-5-Phosphate Synthase, EC 2.2.1.7
   Pyruvate + H+ + Glyceraldehyde3-phosphate → CO2 + 1-deoxy-D-xylulose5-phosphate  (cytosol)
   Genes: sfl:SF0357